EMBL GEMs Enterococcus gilvus ATCC BAA 350: Glycerolipid metabolism
Organism: Enterococcus gilvus ATCC BAA 350
3 reactions and 5 genes.
The model file names no subsystems; reactions are grouped by the subsystem or pathway that their identifiers have in BiGG, VMH, KEGG or MetaCyc, so a group may be only a fragment of its pathway.

1. Alcohol dehydrogenase  glycerol  NADP, EC 1.1.1.72
   D-Glyceraldehyde + H+ + NADPH → Glycerol + NADP+  (cytosol)
   Genes: EGCR1_RS15470 or WP_010781395.1

2. Dihydroxyacetone kinase, EC 2.7.1.29
   ATP + Dihydroxyacetone → ADP + Dihydroxyacetone phosphate + H+  (cytosol)
   Genes: WP_010779237.1 or WP_010781986.1

3. D-Glyceraldehyde dehydrogenase, EC 1.2.1.3
   D-Glyceraldehyde + H2O + NAD+ → (R)-Glycerate + 2 H+ + NADH  (cytosol)
   Genes: WP_010782206.1